One subsystem of 1262818.0 (lanl/friendlyNets), a genome-scale metabolic model of Clostridium sp. CAG:533: 3 reactions.
The model file names no subsystems; reactions are grouped by the subsystem or pathway that their identifiers have in BiGG, VMH, KEGG or MetaCyc, so a group may be only a fragment of its pathway.

1. RXN-8629, EC 1.8.1.4
   DIHYDROLIPOYL-GCVH + NAD => PROTEIN-LIPOYLLYSINE + NADH + H+  (cytosol)

2. glycine:H-protein-lipoyllysine oxidoreductase (decarboxylating, acceptor-amino-methylating), EC 1.4.4.2
   Glycine + H+ + PROTEIN-LIPOYLLYSINE => CO2 + AMINOMETHYLDIHYDROLIPOYL-GCVH  (cytosol)

3. [protein]-8-S-aminomethyldihydrolipoyllysine:tetrahydrofolate aminomethyltransferase (ammonia-forming), EC 2.1.2.10
   AMINOMETHYLDIHYDROLIPOYL-GCVH + Tetrahydrofolate => NH3 + 5-10-Methylenetetrahydrofolate + DIHYDROLIPOYL-GCVH  (cytosol)

Subsystem: glycine biosynthesis II